# Cardiolipin Biosynthesis CL(10:0/14:1(9Z)/18:1(11Z)/22:0) (SMP0003839, PW004637)

Organism: Saccharomyces cerevisiae
Category: Metabolite Pathway / Metabolic

## Description
The biosynthesis of cardiolipin (CL) begins in the endoplasmic reticulum. Glycerone phosphate interacts with an NADPH resulting in the release of NADP and glycerol 3-phosphate. Glycerol 3-phosphate reacts with glycerol-3-phosphate O-acyltransferase resulting in the release of 1-acyl-sn-glycerol 3-phosphate (lysophosphatidic acid or LysoPA). The resulting compound reacts with an acyl-CoA via lysophosphatidate acyltransferase, resulting in the release of a phosphatidic acid (PA or 1,2-diacyl-sn-glycerol 3-phosphate). Phosphatidic acid is transported to the mitochondrial outer membrane. Once in, it gets transported into the mitochondrial inner membrane. The phosphatidic acid reacts with cytidine triphosphate through a phosphatidate cytidyltransferase resulting in the release of a CDP-diacylglycerol (CDP-DG). The resulting compound reacts with a glycerol 3-phosphate through a CDP-diacylglycerol-glycerol-3-phosphate 3-phosphatidyltransferase resulting in the release of cytidine monophosphate and phosphatidylglycerophosphate (PGP). PGP reacts with phosphatidylglycerophosphatase GEP4 resulting in the release of phosphatidylglycerol (PG). PG reacts with a CDP-DG through a cardiolipin synthase resulting in the release of CL and cytidine monophosphate. Cardiolipin remodelling begins with the removal of an acyl chain to form 1-monolysocardiolipin (1-MLCL) via the lipase Cld1p. This is followed by the enzyme Taz1p transferring an acyl chain from a phospholipid (e.g. phosphatidylcholine) to reform cardiolipin.

## Proteins
Glycerol-3-phosphate O-acyltransferase 2 (GPT2, P36148); Glycerol-3-phosphate O-acyltransferase 1 (SCT1, P32784); acyl-CoA:lyso-phospholipid acyltransferase (ALE1, Q08548); Probable 1-acyl-sn-glycerol-3-phosphate acyltransferase (SLC1, P33333); Lipase 4 (TGL4, P36165); Lysophosphatidic acid:oleoyl-CoA acyltransferase 1 (LOA1, Q06508); Lipase 5 (TGL5, Q12043); CDP-diacylglycerol--glycerol-3-phosphate 3-phosphatidyltransferase (PGS1, P25578); Phosphatidate cytidylyltransferase, mitochondrial (TAM41, P53230); Phosphatidylglycerophosphatase GEP4, mitochondrial (GEP4, P38812); Protein UPS1, mitochondrial (UPS1, Q05776); Mitochondrial distribution and morphology protein 34 (MDM34, P53083); Phosphatidate cytidylyltransferase (CDS1, P38221); Mitochondrial distribution and morphology protein 35 (MDM35, O60200); Maintenance of mitochondrial morphology protein 1 (MMM1, P41800); Mitochondrial distribution and morphology protein 10 (MDM10, P18409); Mitochondrial distribution and morphology protein 12 (MDM12, Q92328); Cardiolipin synthase (CMP-forming) (CRD1, Q07560); lipase Cldp1 (CENPK1137D_3078, N1P9W4); transacylase Taz1p (CENPK1137D_1833, N1NWI7)

## Metabolites
(2E)-Hexadecenoyl-CoA; 1-MLCL(0:0/16:0/16:0/16:0); 1-palmitoylglycerol 3-phosphate; 2-MLCL(16:0/16:0/16:0/0:0); CDP-DG(10:0/14:1(9Z)); CDP-DG(18:1(11Z)/22:0); CL(10:0/14:1(9Z)/18:1(11Z)/22:0); Coenzyme A; Cytidine monophosphate; Cytidine triphosphate; Glycerol 3-phosphate; Glycerone phosphate; Hydrogen Ion; NADP; NADPH; PA(10:0/14:1(9Z)); PG(16:0/16:0); PGP(16:0/16:0); Palmityl-CoA; Phosphate; Pyrophosphate; Water

## Reactions and transport
1. Hydrogen Ion + Glycerone phosphate + NADPH => NADP + Glycerol 3-phosphate
2. (2E)-Hexadecenoyl-CoA + Glycerol 3-phosphate => Coenzyme A + 1-palmitoylglycerol 3-phosphate; catalysed by Glycerol-3-phosphate O-acyltransferase (GPT2, SCT1)
3. Palmityl-CoA + 1-palmitoylglycerol 3-phosphate => Coenzyme A + PA(10:0/14:1(9Z)); catalysed by oleoyl-CoA: lysophosphatidate acyltransferase (LOA1, ALE1, TGL4, SLC1, TGL5)
4. Transport: PA(10:0/14:1(9Z)) [Endoplasmic Reticulum] => PA(10:0/14:1(9Z)) [Mitochondrial Outer Membrane]; transporter: ERMES COMPLEX (MMM1, MDM12, MDM10, MDM34)
5. Transport: PA(10:0/14:1(9Z)) [Mitochondrial Outer Membrane] => PA(10:0/14:1(9Z)) [Inner Membrane]; transporter: Ups1/Mdm35p heterodimer (UPS1, MDM35)
6. Cytidine triphosphate + PA(10:0/14:1(9Z)) + Hydrogen Ion => CDP-DG(10:0/14:1(9Z)) + Pyrophosphate; catalysed by Phosphatidate cytidylyltransferase (CDS1, TAM41); EC 2.7.7.41
7. CDP-DG(10:0/14:1(9Z)) + Glycerol 3-phosphate => Cytidine monophosphate + PGP(16:0/16:0) + Hydrogen Ion; catalysed by CDP-diacylglycerol--glycerol-3-phosphate 3-phosphatidyltransferase (PGS1); EC 2.7.8.5
8. Water + PGP(16:0/16:0) => PG(16:0/16:0) + Phosphate; catalysed by Phosphatidylglycerophosphatase GEP4, mitochondrial (GEP4); EC 3.1.3.27
9. PG(16:0/16:0) + CDP-DG(18:1(11Z)/22:0) => Cytidine monophosphate + Hydrogen Ion + CL(10:0/14:1(9Z)/18:1(11Z)/22:0); catalysed by Cardiolipin synthase (CMP-forming) (CRD1); EC 2.7.8.41
10. CL(10:0/14:1(9Z)/18:1(11Z)/22:0) => CL(10:0/14:1(9Z)/18:1(11Z)/22:0) (the change is not specified)
11. CL(10:0/14:1(9Z)/18:1(11Z)/22:0) => 1-MLCL(0:0/16:0/16:0/16:0); catalysed by lipase Cldp1 (CENPK1137D_3078)
12. 1-MLCL(0:0/16:0/16:0/16:0) => 2-MLCL(16:0/16:0/16:0/0:0)
13. 2-MLCL(16:0/16:0/16:0/0:0) => 2-MLCL(16:0/16:0/16:0/0:0) (the change is not specified)
14. 2-MLCL(16:0/16:0/16:0/0:0) => CL(10:0/14:1(9Z)/18:1(11Z)/22:0); catalysed by transacylase Taz1p (CENPK1137D_1833)

## References
PMID 8196651, PMID 7961476, PMID 15210723, PMID 7476212, PMID 8789261, PMID 9169874, PMID 11544256, PMID 8196765, PMID 24374639, PMID 7608137, PMID 1332308, PMID 8972579, PMID 8203164